A KEGG organism pathway
Organism: Weissella koreensis (Prokaryotes > Bacteria > Bacilli > Weissella)
Derived from the reference map by orthology, which does not show that the pathway is active here.

Reactions:
  2-Hydroxymuconate <=> gamma-Oxalocrotonate (R03966, EC 5.3.2.6). Catalysed by 4-oxalocrotonate tautomerase: WKK_00765.
  Acetaldehyde => Acetyl-CoA. Acetaldehyde + CoA + NAD+ <=> Acetyl-CoA + NADH + H+ (R00228, EC 1.2.1.10). Catalysed by acetaldehyde dehydrogenase / alcohol dehydrogenase: WKK_04280.
  2-Hydroxy-5-methyl-cis,cis-muconate <=> 2-Oxo-5-methyl-cis-muconate (R05389, EC 5.3.2.6). Catalysed by 4-oxalocrotonate tautomerase: WKK_00765.
  2-Carboxy-2,5-dihydro-5-oxofuran-2-acetate => 2-Oxo-2,3-dihydrofuran-5-acetate. 2-Carboxy-2,5-dihydro-5-oxofuran-2-acetate <=> 2-Oxo-2,3-dihydrofuran-5-acetate + CO2 (R03470, EC 4.1.1.44). Catalysed by 4-carboxymuconolactone decarboxylase: WKK_03805.
  1-Hydroxymethylnaphthalene => 1-Naphthaldehyde. 1-Hydroxymethylnaphthalene + NAD+ <=> 1-Naphthaldehyde + NADH + H+ (R06917, EC 1.1.1.1). Catalysed by acetaldehyde dehydrogenase / alcohol dehydrogenase: WKK_04280; alcohol dehydrogenase, propanol-preferring: WKK_02580.
  (2-Naphthyl)methanol => 2-Naphthaldehyde. (2-Naphthyl)methanol + NAD+ <=> 2-Naphthaldehyde + NADH + H+ (R06927, EC 1.1.1.1). Catalysed by acetaldehyde dehydrogenase / alcohol dehydrogenase: WKK_04280; alcohol dehydrogenase, propanol-preferring: WKK_02580.

Name of this pathway: Degradation of aromatic compounds - Weissella koreensis
KEGG pathway wko01220
Class: Pathway map
